Ralstonia solanacearum GMI1000 (ModelSEED/ProjectNotebooks): Sulfur metabolism
Organism: Ralstonia pseudosolanacearum GMI1000
3 reactions and 4 genes.
The model file names no subsystems; reactions are grouped by the subsystem or pathway that their identifiers have in BiGG, VMH, KEGG or MetaCyc, so a group may be only a fragment of its pathway.

1. FMNH2-dependent monooxygenase (methanesulfonate), EC 1.14.14.34
   flavin_mononucleotide reduced_C17H22N4O9P + methanesulfonate + O2 → FMN + Sulfite + Formaldehyde + H2O  (cytosol)
   Genes: peg_1339

2. hydrogen-sulfide:NADP+ oxidoreductase, EC 1.8.1.2, 1.8.2.2
   4 H+ + Sulfite + 3 NADPH → H2S + 3 NADP + 3 H2O  (cytosol)
   Genes: peg_1862 or peg_2425

3. adenosine 3',5'-bisphosphate,sulfite:oxidized-thioredoxin oxidoreductase, EC 1.8.4.8
   trdrd + 3-phosphoadenylylsulfate → Sulfite + trdox + Adenosine 3-5-bisphosphate  (cytosol)
   Genes: peg_2423